One subsystem of Ca_iYZ766_16-Jun-2014 (riyeyan/iCac-F1ATPase), a genome-scale metabolic model of Clostridium acetobutylicum ATCC 824: 7 reactions and 6 genes.

reaction | equation | compartment | EC | gene rule | PMID
glyoxalate carboligase | 2 Glyoxylate + H+ -> 2-Hydroxy-3-oxopropanoate + CO2 | cytoplasm | 4.1.1.47 | CAC3169 | -
Glyceraldehyde ferredoxin oxidoreductase | Oxidized ferredoxin + D-Glyceraldehyde + H2O -> Reduced ferredoxin + D-Glycerate + 3 H+ | cytoplasm | 1.2.7.5 | CAC2018 | -
Glycolate NAD oxidoreductase | Glyoxylate + H+ + NADH <-> Glycolate + NAD+ | cytoplasm | 1.1.1.29 | CAC2542 or CAC2945 | -
glycine cleavage system | Glycine + NAD+ + Tetrahydrofolate -> CO2 + 5,10-Methenyltetrahydrofolate + NADH + Ammonia | cytoplasm | 1.4.4.2 | - | -
hydroxypyruvate carboxy lyase glycolaldehyde forming | H+ + Hydroxypyruvate -> CO2 + Glycolaldehyde | cytoplasm | 4.1.1.40 | - | -
Glycolaldehyde NAD oxidoreductase | Glycolaldehyde + H2O + NAD+ -> Glycolate + 2 H+ + NADH | cytoplasm | 1.2.1.21 | CAC3657 | -
2 Phosphoglycolate phosphohydrolase | 2-Phosphoglycolate + H2O -> Glycolate + Orthophosphate | cytoplasm | 3.1.3.18 | CAC0418 | -

Genes: CAC3657, CAC3169, CAC2018, CAC2542, CAC2945, CAC0418

Subsystem: Glyoxylate and dicarboxylate metabolism